382_genome (pavan-kumar-s/community_modelling): stigma estolide biosynthesis
Organism: an organism or community that the file does not name
53 reactions and 4 genes.

1. 3-sn-phosphatidate phosphohydrolase (rxn04376_c0), EC 3.1.3.4
   H2O + Sphinganine 1-phosphate -> Phosphate + Sphinganine  (cytosol)
   Genes: NODE_2_496465_497226
   KEGG R06520; MetaNetX MNXR104280

2. 3-sn-phosphatidate phosphohydrolase (rxn04377_c0), EC 3.1.3.4
   H2O + Sphingosine 1-phosphate -> Phosphate + H+ + Sphingoid  (cytosol)
   Genes: NODE_2_496465_497226
   KEGG R06521; MetaNetX MNXR110318

3. 3-sn-phosphatidate phosphohydrolase (rxn04378_c0), EC 3.1.3.4
   H2O + Ceramide phosphate -> Phosphate + H+ + Ceramide  (cytosol)
   Genes: NODE_2_496465_497226
   KEGG R06522; MetaNetX MNXR110319

4. 1-Alkyl-2-acyl-sn-glycero-3-phosphate phosphohydrolase (rxn06610_c0), EC 3.1.3.4
   H2O + 2-Acyl-1-alkyl-sn-glycero-3-phosphate -> Phosphate + H+ + 1-Alkyl-2-acylglycerol  (cytosol)
   Genes: NODE_2_496465_497226
   KEGG R04162; MetaNetX MNXR108700

5. phosphatidate phosphatase (rxn20572_c0), EC 3.1.3.4
   H2O + (2R)-2,3-bis(hexadecanoyloxy)propyl phosphate -> Phosphate + (2S)-3-hydroxypropane-1,2-diyl dihexadecanoate  (cytosol)
   Genes: NODE_2_496465_497226

6. 1,2-Diacyl-sn-glycerol 3-phosphate phosphohydrolase (rxn06138_c0), EC 3.1.3.4
   H2O + 1,2-diacyl-sn-glycerol 3-phosphate -> Phosphate + H+ + 1,2-Diacyl-sn-glycerol  (cytosol)
   Genes: NODE_2_496465_497226
   KEGG R02239; MetaNetX MNXR107398

7. Acyl-CoA:2-acyl-sn-glycerol-3-phosphate O-acyltransferase (rxn06141_c0), EC 2.3.1.51
   Acyl-CoA + 2-Acyl-sn-glycerol 3-phosphate -> H+ + CoA + 1,2-diacyl-sn-glycerol 3-phosphate  (cytosol)
   Genes: NODE_1_1705966_1705232
   KEGG R02242; MetaNetX MNXR107401

8. Acyl-CoA:sn-glycerol-3-phosphate 2-O-acyltransferase (rxn07173_c0), EC 2.3.1.15
   Glycerol-3-phosphate + Acyl-CoA -> CoA + 2-Acyl-sn-glycerol 3-phosphate  (cytosol)
   Genes: NODE_1_2846826_2844418 or NODE_1_1756723_1757337
   KEGG R06872; MetaNetX MNXR110603

9. 1-tetradecanoyl-sn-glycerol 3-phosphate O-acyltransferase (n-C12:0) (rxn08083_c0), EC 2.3.1.51
   H+ + Dodecanoyl-ACP + 1-dodecanoyl-sn-glycerol 3-phosphate -> ACP + 1,2-didodecanoyl-sn-glycerol 3-phosphate  (cytosol)
   Genes: NODE_1_1705966_1705232

10. 1-tetradecanoyl-sn-glycerol 3-phosphate O-acyltransferase (n-C14:0) (rxn08084_c0), EC 2.3.1.51
   H+ + Myristoyl-ACP + 1-tetradecanoyl-sn-glycerol 3-phosphate <-> ACP + 1,2-ditetradecanoyl-sn-glycerol 3-phosphate  (cytosol)
   Genes: NODE_1_1705966_1705232
   MetaNetX MNXR120588

11. glycerol-3-phosphate acyltransferase (C14:0) (rxn08547_c0), EC 2.3.1.15
   Glycerol-3-phosphate + Myristoyl-ACP <-> ACP + 1-tetradecanoyl-sn-glycerol 3-phosphate  (cytosol)
   Genes: NODE_1_2846826_2844418 or NODE_1_1756723_1757337
   MetaNetX MNXR120583

12. myristoyl-1-acylglycerol-3-phosphate O-acyltransferase (rxn10212_c0), EC 2.3.1.51
   H+ + Myristoyl-CoA + 1-tetradecanoyl-sn-glycerol 3-phosphate -> CoA + 1,2-ditetradecanoyl-sn-glycerol 3-phosphate  (cytosol)
   Genes: NODE_1_1705966_1705232
   MetaNetX MNXR120587

13. Phosphatidate phosphatase (n-C14:0) (rxn09063_c0), EC 3.1.3.4
   H2O + 1,2-ditetradecanoyl-sn-glycerol 3-phosphate -> Phosphate + H+ + 1,2-Diacyl-sn-glycerol ditetradecanoyl  (cytosol)
   Genes: NODE_2_496465_497226

14. Phosphatidate phosphatase (n-C12:0) (rxn09062_c0), EC 3.1.3.4
   H2O + 1,2-didodecanoyl-sn-glycerol 3-phosphate -> Phosphate + H+ + 1,2-Diacyl-sn-glycerol didodecanoyl  (cytosol)
   Genes: NODE_2_496465_497226

15. 1-tetradec-7-enoyl-sn-glycerol 3-phosphate O-acyltransferase (n-C14:1) (rxn08085_c0), EC 2.3.1.51
   Tetradecenoyl-ACP + 1-tetradec-7-enoyl-sn-glycerol 3-phosphate -> ACP + 1,2-ditetradec-7-enoyl-sn-glycerol 3-phosphate  (cytosol)
   Genes: NODE_1_1705966_1705232

16. Phosphatidate phosphatase (n-C14:1) (rxn09064_c0), EC 3.1.3.4
   H2O + 1,2-ditetradec-7-enoyl-sn-glycerol 3-phosphate -> Phosphate + H+ + 1,2-Diacyl-sn-glycerol ditetradec-7-enoyl  (cytosol)
   Genes: NODE_2_496465_497226

17. 1-hexadecanoyl-sn-glycerol 3-phosphate O-acyltransferase (n-C16:0) (rxn08086_c0), EC 2.3.1.51
   Palmitoyl-ACP + 1-hexadecanoyl-sn-glycerol 3-phosphate -> ACP + 1,2-dihexadecanoyl-sn-glycerol 3-phosphate  (cytosol)
   Genes: NODE_1_1705966_1705232

18. Phosphatidate phosphatase (n-C16:0) (rxn09065_c0), EC 3.1.3.4
   H2O + 1,2-dihexadecanoyl-sn-glycerol 3-phosphate -> Phosphate + H+ + 1,2-Diacyl-sn-glycerol dihexadecanoyl  (cytosol)
   Genes: NODE_2_496465_497226

19. 1-hexadec-7-enoyl-sn-glycerol 3-phosphate O-acyltransferase (n-C16:1) (rxn08087_c0), EC 2.3.1.51
   Hexadecenoyl-ACP + 1-hexadec-9-enoyl-sn-glycerol 3-phosphate -> ACP + 1,2-dihexadec-9-enoyl-sn-glycerol 3-phosphate  (cytosol)
   Genes: NODE_1_1705966_1705232

20. Phosphatidate phosphatase (n-C16:1) (rxn09066_c0), EC 3.1.3.4
   H2O + 1,2-dihexadec-9-enoyl-sn-glycerol 3-phosphate -> Phosphate + H+ + 1,2-Diacyl-sn-glycerol dihexadec-9-enoyl  (cytosol)
   Genes: NODE_2_496465_497226

21. 1-octadecanoyl-sn-glycerol 3-phosphate O-acyltransferase (n-C18:0) (rxn08088_c0), EC 2.3.1.51
   H+ + Octadecanoyl-ACP + 1-octadecanoyl-sn-glycerol 3-phosphate -> ACP + 1,2-dioctadecanoyl-sn-glycerol 3-phosphate  (cytosol)
   Genes: NODE_1_1705966_1705232

22. Phosphatidate phosphatase (n-C18:0) (rxn09067_c0), EC 3.1.3.4
   H2O + 1,2-dioctadecanoyl-sn-glycerol 3-phosphate -> Phosphate + H+ + 1,2-Diacyl-sn-glycerol dioctadecanoyl  (cytosol)
   Genes: NODE_2_496465_497226

23. 1-octadec-7-enoyl-sn-glycerol 3-phosphate O-acyltransferase (n-C18:1) (rxn08089_c0), EC 2.3.1.51
   Octadecenoyl-ACP + 1-octadec-11-enoyl-sn-glycerol 3-phosphate -> ACP + 1,2-dioctadec-11-enoyl-sn-glycerol 3-phosphate  (cytosol)
   Genes: NODE_1_1705966_1705232

24. Phosphatidate phosphatase (n-C18:1) (rxn09068_c0), EC 3.1.3.4
   H2O + 1,2-dioctadec-11-enoyl-sn-glycerol 3-phosphate -> Phosphate + H+ + 1,2-Diacyl-sn-glycerol dioctadec-11-enoyl  (cytosol)
   Genes: NODE_2_496465_497226

25. glycerol-3-phosphate acyltransferase (C12:0) (rxn08546_c0), EC 2.3.1.15
   Glycerol-3-phosphate + Dodecanoyl-ACP -> ACP + 1-dodecanoyl-sn-glycerol 3-phosphate  (cytosol)
   Genes: NODE_1_2846826_2844418 or NODE_1_1756723_1757337

26. glycerol-3-phosphate acyltransferase (C14:1) (rxn08548_c0), EC 2.3.1.15
   H+ + Glycerol-3-phosphate + Tetradecenoyl-ACP -> ACP + 1-tetradec-7-enoyl-sn-glycerol 3-phosphate  (cytosol)
   Genes: NODE_1_2846826_2844418 or NODE_1_1756723_1757337

27. glycerol-3-phosphate acyltransferase (C16:0) (rxn08549_c0), EC 2.3.1.15
   H+ + Glycerol-3-phosphate + Palmitoyl-ACP -> ACP + 1-hexadecanoyl-sn-glycerol 3-phosphate  (cytosol)
   Genes: NODE_1_2846826_2844418 or NODE_1_1756723_1757337

28. glycerol-3-phosphate: acyl-coa acyltransferase (16:0) (rxn10202_c0), EC 2.3.1.15
   CoA + 1-hexadecanoyl-sn-glycerol 3-phosphate -> H+ + Glycerol-3-phosphate + Palmitoyl-CoA  (cytosol)
   Genes: NODE_1_2846826_2844418 or NODE_1_1756723_1757337

29. glycerol-3-phosphate acyltransferase (C16:1) (rxn08550_c0), EC 2.3.1.15
   H+ + Glycerol-3-phosphate + Hexadecenoyl-ACP -> ACP + 1-hexadec-9-enoyl-sn-glycerol 3-phosphate  (cytosol)
   Genes: NODE_1_2846826_2844418 or NODE_1_1756723_1757337

30. glycerol-3-phosphate acyltransferase (C18:0) (rxn08551_c0), EC 2.3.1.15
   Glycerol-3-phosphate + Octadecanoyl-ACP -> ACP + 1-octadecanoyl-sn-glycerol 3-phosphate  (cytosol)
   Genes: NODE_1_2846826_2844418 or NODE_1_1756723_1757337

31. stearoyl-1-acylglycerol-3-phosphate O-acyltransferase (rxn10213_c0), EC 2.3.1.51
   H+ + strcoa + 1-octadecanoyl-sn-glycerol 3-phosphate -> CoA + 1,2-dioctadecanoyl-sn-glycerol 3-phosphate  (cytosol)
   Genes: NODE_1_1705966_1705232

32. glycerol-3-phosphate acyltransferase (C18:1) (rxn08552_c0), EC 2.3.1.15
   H+ + Glycerol-3-phosphate + Octadecenoyl-ACP -> ACP + 1-octadec-11-enoyl-sn-glycerol 3-phosphate  (cytosol)
   Genes: NODE_1_2846826_2844418 or NODE_1_1756723_1757337

33. myristoyl-glycerol-3-phosphate O-acyltransferase (rxn10203_c0), EC 2.3.1.15
   Glycerol-3-phosphate + Myristoyl-CoA -> CoA + 1-tetradecanoyl-sn-glycerol 3-phosphate  (cytosol)
   Genes: NODE_1_2846826_2844418 or NODE_1_1756723_1757337

34. acyl-CoA:sn-glycerol-3-phosphate 1-O-acyltransferase (rxn10204_c0), EC 2.3.1.15
   Glycerol-3-phosphate + strcoa -> CoA + 1-octadecanoyl-sn-glycerol 3-phosphate  (cytosol)
   Genes: NODE_1_2846826_2844418 or NODE_1_1756723_1757337

35. isoheptadecanoyl-glycerol-3-phosphate O-acyltransferase (rxn10205_c0), EC 2.3.1.15
   Glycerol-3-phosphate + fa11coa -> CoA + 1-isoheptadecanoyl-sn-glycerol 3-phosphate  (cytosol)
   Genes: NODE_1_2846826_2844418 or NODE_1_1756723_1757337

36. isoheptadecanoyl-1-acylglycerol-3-phosphate O-acyltransferase (rxn10214_c0), EC 2.3.1.51
   fa11coa + 1-isoheptadecanoyl-sn-glycerol 3-phosphate -> H+ + CoA + 1,2-diisoheptadecanoyl-sn-glycerol 3-phosphate  (cytosol)
   Genes: NODE_1_1705966_1705232

37. isoheptadecanoyl-phosphatidic acid phosphatase (rxn10238_c0), EC 3.1.3.4
   H2O + 1,2-diisoheptadecanoyl-sn-glycerol 3-phosphate -> Phosphate + H+ + 1,2-Diisoheptadecanoyl-sn-glycerol  (cytosol)
   Genes: NODE_2_496465_497226

38. anteisoheptadecanoyl-glycerol-3-phosphate O-acyltransferase (rxn10206_c0), EC 2.3.1.15
   Glycerol-3-phosphate + fa12coa -> CoA + 1-anteisoheptadecanoyl-sn-glycerol 3-phosphate  (cytosol)
   Genes: NODE_1_2846826_2844418 or NODE_1_1756723_1757337

39. anteisoheptadecanoyl-1-acylglycerol-3-phosphate O-acyltransferase (rxn10215_c0), EC 2.3.1.51
   fa12coa + 1-anteisoheptadecanoyl-sn-glycerol 3-phosphate -> H+ + CoA + 1,2-dianteisoheptadecanoyl-sn-glycerol 3-phosphate  (cytosol)
   Genes: NODE_1_1705966_1705232

40. anteisoheptadecanoyl-phosphatidic acid phosphatase (rxn10239_c0), EC 3.1.3.4
   H2O + 1,2-dianteisoheptadecanoyl-sn-glycerol 3-phosphate -> Phosphate + H+ + 1,2-Dianteisoheptadecanoyl-sn-glycerol  (cytosol)
   Genes: NODE_2_496465_497226

41. isotetradecanoyl-glycerol-3-phosphate O-acyltransferase (rxn10207_c0), EC 2.3.1.15
   Glycerol-3-phosphate + fa1coa -> CoA + 1-isotetradecanoyl-sn-glycerol 3-phosphate  (cytosol)
   Genes: NODE_1_2846826_2844418 or NODE_1_1756723_1757337

42. isotetradecanoyl-1-acylglycerol-3-phosphate O-acyltransferase (rxn10216_c0), EC 2.3.1.51
   fa1coa + 1-isotetradecanoyl-sn-glycerol 3-phosphate -> H+ + CoA + 1,2-diisotetradecanoyl-sn-glycerol 3-phosphate  (cytosol)
   Genes: NODE_1_1705966_1705232

43. isotetradecanoyl-phosphatidic acid phosphatase (rxn10240_c0), EC 3.1.3.4
   H2O + 1,2-diisotetradecanoyl-sn-glycerol 3-phosphate -> Phosphate + H+ + 1,2-Diisotetradecanoyl-sn-glycerol  (cytosol)
   Genes: NODE_2_496465_497226

44. isopentadecanoyl-glycerol-3-phosphate O-acyltransferase (rxn10208_c0), EC 2.3.1.15
   Glycerol-3-phosphate + fa3coa -> CoA + 1-isopentadecanoyl-sn-glycerol 3-phosphate  (cytosol)
   Genes: NODE_1_2846826_2844418 or NODE_1_1756723_1757337

45. isopentadecanoyl-1-acylglycerol-3-phosphate O-acyltransferase (rxn10217_c0), EC 2.3.1.51
   fa3coa + 1-isopentadecanoyl-sn-glycerol 3-phosphate -> H+ + CoA + 1,2-diisopentadecanoyl-sn-glycerol 3-phosphate  (cytosol)
   Genes: NODE_1_1705966_1705232

46. isopentadecanoyl-phosphatidic acid phosphatase (rxn10241_c0), EC 3.1.3.4
   H2O + 1,2-diisopentadecanoyl-sn-glycerol 3-phosphate -> Phosphate + H+ + 1,2-Diisopentadecanoyl-sn-glycerol  (cytosol)
   Genes: NODE_2_496465_497226

47. anteisopentadecanoyl-glycerol-3-phosphate O-acyltransferase (rxn10209_c0), EC 2.3.1.15
   Glycerol-3-phosphate + fa4coa -> CoA + 1-anteisopentadecanoyl-sn-glycerol 3-phosphate  (cytosol)
   Genes: NODE_1_2846826_2844418 or NODE_1_1756723_1757337

48. anteisopentadecanoyl-1-acylglycerol-3-phosphate O-acyltransferase (rxn10218_c0), EC 2.3.1.51
   fa4coa + 1-anteisopentadecanoyl-sn-glycerol 3-phosphate -> H+ + CoA + 1,2-dianteisopentadecanoyl-sn-glycerol 3-phosphate  (cytosol)
   Genes: NODE_1_1705966_1705232

49. anteisopentadecanoyl-phosphatidic acid phosphatase (rxn10242_c0), EC 3.1.3.4
   H2O + 1,2-dianteisopentadecanoyl-sn-glycerol 3-phosphate -> Phosphate + H+ + 1,2-Dianteisopentadecanoyl-sn-glycerol  (cytosol)
   Genes: NODE_2_496465_497226

50. isohexadecanoyl-glycerol-3-phosphate O-acyltransferase (rxn10210_c0), EC 2.3.1.15
   Glycerol-3-phosphate + fa6coa -> CoA + 1-isohexadecanoyl-sn-glycerol 3-phosphate  (cytosol)
   Genes: NODE_1_2846826_2844418 or NODE_1_1756723_1757337

51. isohexadecanoyl-1-acylglycerol-3-phosphate O-acyltransferase (rxn10219_c0), EC 2.3.1.51
   fa6coa + 1-isohexadecanoyl-sn-glycerol 3-phosphate -> H+ + CoA + 1,2-diisohexadecanoyl-sn-glycerol 3-phosphate  (cytosol)
   Genes: NODE_1_1705966_1705232

52. isohexadecanoyl-phosphatidic acid phosphatase (rxn10243_c0), EC 3.1.3.4
   H2O + 1,2-diisohexadecanoyl-sn-glycerol 3-phosphate -> Phosphate + H+ + 1,2-Diisohexadecanoyl-sn-glycerol  (cytosol)
   Genes: NODE_2_496465_497226

53. palmitoyl-1-acylglycerol-3-phosphate O-acyltransferase (rxn10211_c0), EC 2.3.1.51
   Palmitoyl-CoA + 1-hexadecanoyl-sn-glycerol 3-phosphate -> CoA + 1,2-dihexadecanoyl-sn-glycerol 3-phosphate  (cytosol)
   Genes: NODE_1_1705966_1705232